E. coli iJR904 (bioasp/meneco-pp): genome-scale metabolic model of an organism or community that the file does not name
File 720.sbml in the GitHub repository bioasp/meneco-pp.

The model has 1439 reactions, 1967 metabolites and 0 genes. Metabolites by compartment: cytosol 951, periplasm 418, boundary 299, extraorganism 299.
The model file names no subsystems; reactions are grouped by the subsystem or pathway that their identifiers have in BiGG, VMH, KEGG or MetaCyc, so a group may be only a fragment of its pathway.

Subsystems (reactions, genes):
- Transport, Inner Membrane: 198, 0
- Transport, Outer Membrane Porin: 151, 0
- Glycerophospholipid metabolism: 129, 0
- Exchange/demand reaction: 115, 0
- Cofactor and Prosthetic Group Biosynthesis: 99, 0
- Alternate Carbon Metabolism: 98, 0
- Nucleotide Salvage Pathway: 85, 0
- Cell Envelope Biosynthesis: 85, 0
- Exchange and demand reactions: 68, 0
- Inorganic Ion Transport and Metabolism: 67, 0
- Lipopolysaccharide Biosynthesis / Recycling: 38, 0
- Oxidative Phosphorylation: 34, 0
- Arginine and proline metabolism: 24, 0
- Membrane Lipid Metabolism: 22, 0
- Transport, Outer Membrane: 21, 0
- Murein Recycling: 20, 0
- Glycolysis / Gluconeogenesis: 15, 0
- tRNA charging: 14, 0
- Purine and Pyrimidine Biosynthesis: 13, 0
- Valine, leucine, and isoleucine metabolism: 12, 0
- Reactions with no subsystem: 12, 0
- Tyrosine, Tryptophan, and Phenylalanine Metabolism: 11, 0
- Nitrogen metabolism: 10, 0
- Methionine Metabolism: 9, 0
- Pyruvate metabolism: 7, 0
- Threonine and Lysine Metabolism: 7, 0
- Murein Biosynthesis: 7, 0
- Methylglyoxal Metabolism: 6, 0
- Alanine and Aspartate Metabolism: 6, 0
- Histidine metabolism: 6, 0
- Pentose phosphate pathway: 6, 0
- Glycine and Serine Metabolism: 6, 0
- Citric Acid Cycle: 5, 0
- Folate Metabolism: 5, 0
- Anaplerotic Reactions: 4, 0
- Cysteine Metabolism: 3, 0
- Transport, periplasmatic: 3, 0
- Glyoxylate Metabolism: 3, 0
- Alternate Carbon: 2, 0
- Glutamate metabolism: 2, 0
- Glycine, serine, alanine, and threonine metabolism: 2, 0
- Glycine, serine and threonine metabolism: 1, 0
- ROS Detoxification: 1, 0
- Sulfite metabolism: 1, 0
- Transport: 1, 0
- Butanoate metabolism: 1, 0
- Ubiquinone and other terpenoid-quinone biosynthesis: 1, 0
- Respiration: 1, 0
- Sulfur metabolism: 1, 0
- Nucleotides and nucleic acids: 1, 0